Phenylalanine metabolism in Salmonella enterica subsp enterica serovar Agona str 49 E 09
Subsystem of AGORA2 Salmonella enterica subsp enterica serovar Agona str 49 E 09, a genome-scale metabolic model of Salmonella enterica subsp enterica serovar Agona str 49 E 09, version 2.01. It holds 19 reactions and 30 genes.

reaction | equation | compartment | EC | gene rule | PMID
DDPA: 3-deoxy-D-arabino-heptulosonate 7-phosphate synthetase | D-Erythrose 4-phosphate + H2O + Phosphoenolpyruvate => 2-Dehydro-3-deoxy-D-arabino-heptonate 7-phosphate + phosphate | cytosol | 4.1.2.15 | (SA49_RS14485 or SA49_RS27055 or SA49_RS20525) and unknown genes | -
DHQS: 3-dehydroquinate synthase | 2-Dehydro-3-deoxy-D-arabino-heptonate 7-phosphate => 3-Dehydroquinate + phosphate | cytosol | 4.2.3.4 | WP_000439824.1 or SA49_RS27815 | -
DHQTi: 3-dehydroquinate dehydratase, irreversible | 3-Dehydroquinate => 3-Dehydroshikimate + H2O | cytosol | 4.2.1.10 | SA49_RS14430 | -
SHK3Dr: shikimate dehydrogenase | 3-Dehydroshikimate + H+ + NADPH <=> NADP+ + Shikimate | cytosol | 1.1.1.25 | SA49_RS28055 or SA49_RS14425 or WP_000166709.1 or SA49_RS26845 or WP_000451196.1 or WP_000383488.1 | -
SHK3OR: shikimate:NAD+ 3-oxidoreductase | NAD+ + Shikimate <=> 3-Dehydroshikimate + H+ + NADH | cytosol | - | WP_000383488.1 | -
SHKK: shikimate kinase | ATP + Shikimate => ADP + H+ + Shikimate 5-phosphate | cytosol | 2.7.1.71 | 1265625.3.3953_3.peg or 1265625.3.4617_1.peg | -
PSCVT: 3-phosphoshikimate 1-carboxyvinyltransferase | Phosphoenolpyruvate + Shikimate 5-phosphate <=> 5-O-(1-Carboxyvinyl)-3-phosphoshikimate + phosphate | cytosol | 2.5.1.19 | 1265625.3.3459_6.peg | -
CHORS: chorismate synthase | 5-O-(1-Carboxyvinyl)-3-phosphoshikimate => chorismate + phosphate | cytosol | 4.2.3.5 | 1265625.3.557.peg | -
CHORM: chorismate mutase | chorismate => Prephenate | cytosol | 5.4.99.5 | 1265625.3.3017_10_13.peg or 1265625.3.3019_10_23.peg | -
LAGAT: L-arogenate aminotransferase | L-Arogenate + 2-Oxoglutarate <=> L-glutamate + Prephenate | cytosol | - | WP_000581214.1 or SA49_RS16135 | -
PHETA1: Phenylalanine Transaminase | 2-Oxoglutarate + L-phenylalanine <=> L-glutamate + keto-phenylpyruvate | cytosol | 2.6.1.1, 2.6.1.42, 2.6.1.5, 2.6.1.57, 2.6.1.58, 2.6.1.9 | 1265625.3.2256_21.peg or 1265625.3.3479_21.peg or 1265625.3.3753_16.peg or 1265625.3.431_20.peg | -
LARGNAT: L-arogenate:2-oxoglutarate aminotransferase | L-Arogenate + Oxaloacetate <=> L-aspartate + Prephenate | cytosol | 2.6.1.57 | 1265625.3.2256_21.peg or 1265625.3.3479_21.peg or 1265625.3.3753_16.peg or 1265625.3.431_20.peg | -
PPNDH: prephenate dehydratase | H+ + Prephenate => CO2 + H2O + keto-phenylpyruvate | cytosol | 4.2.1.51 | 1265625.3.3017_10_13.peg | -
QUI3OR: L-quinate:NADP+ 3-oxidoreductase | NADP+ + Quinate <=> 3-Dehydroquinate + H+ + NADPH | cytosol | - | WP_000383488.1 | -
QUI5OR: Quinate:NAD+ 5-oxidoreductase | NAD+ + Quinate <=> 3-Dehydroquinate + H+ + NADH | cytosol | - | WP_000383488.1 | -
HKNDDH: 2-hydroxy-6-ketonona-2,4-dienedioic acid hydrolase | H2O + 2-Hydroxy-6-oxonona-2,4-diene-1,9-dioate => H+ + 2-Oxopent-4-enoate + Succinate | cytosol | 3.7.1.- | WP_001098923.1 or SA49_RS09220 | -
HKNTDH: 2-hydroxy-6-ketononotrienedioate hydrolase | H2O + 2-hydroxy-6-ketononatrienedioate => Fumarate + H+ + 2-Oxopent-4-enoate | cytosol | 3.7.1.14 | WP_001098923.1 or SA49_RS09220 | -
PHYCBOXL: L-Phenylalanine Carboxy-Lyase | H+ + L-phenylalanine => CO2 + 2-phenylethanamine | cytosol | 4.1.1.28, 4.1.1.53 | SA49_RS24240 or WP_001005548.1 | -
PhAL: L-Phenylalanine ammonia-lyase | L-phenylalanine <=> trans-Cinnamate + Ammonium | cytosol | - | WP_001095229.1 or SA49_RS27220 | -

Genes: 1265625.3.3017_10_13.peg, 1265625.3.3019_10_23.peg, 1265625.3.557.peg, SA49_RS14485, SA49_RS27055, SA49_RS20525, WP_000439824.1, SA49_RS27815, SA49_RS14430, WP_001098923.1, SA49_RS09220, WP_000581214.1, SA49_RS16135, 1265625.3.2256_21.peg, 1265625.3.3479_21.peg, 1265625.3.3753_16.peg, 1265625.3.431_20.peg, SA49_RS24240, WP_001005548.1, 1265625.3.3459_6.peg, WP_001095229.1, SA49_RS27220, WP_000383488.1, SA49_RS28055, SA49_RS14425, WP_000166709.1, SA49_RS26845, WP_000451196.1, 1265625.3.3953_3.peg, 1265625.3.4617_1.peg